Tryptophan metabolism in Limosilactobacillus reuteri
Subsystem of Lactobacillus reuteri strain KLR2004 (Tjmoutinho/Lactobacillus), a genome-scale metabolic model of Limosilactobacillus reuteri. It holds 3 reactions and 2 genes.
The model file names no subsystems; reactions are grouped by the subsystem or pathway that their identifiers have in BiGG, VMH, KEGG or MetaCyc, so a group may be only a fragment of its pathway.

1. rxn03366, EC 1.2.1.-
   H2O + NADP + 5-(2'-Formylethyl)-4,6-dihydroxypicolinate <=> NADPH + 2 H+ + 5-(2'-Carboxyethyl)-4,6-dihydroxypicolinate  (cytosol)
   Genes: 1598_._304_._peg_._1271

2. rxn03365, EC 1.2.1.-
   H2O + NAD + 5-(2'-Formylethyl)-4,6-dihydroxypicolinate <=> NADH + 2 H+ + 5-(2'-Carboxyethyl)-4,6-dihydroxypicolinate  (cytosol)
   Genes: 1598_._304_._peg_._1271

3. Indole-3-acetamide amidohydrolase, EC 3.5.1.4
   H2O + Indole-3-acetamide => NH3 + Indoleacetate  (cytosol)
   Genes: 1598_._304_._peg_._1790

Genes: 1598_._304_._peg_._1271, 1598_._304_._peg_._1790